glycogen biosynthesis III (from alpha-maltose 1-phosphate) in Pseudomonas putida KT2440
Subsystem of Generated from BioCyc Pathway/Genome Database (SystemsBioinformatics/pub-data), a genome-scale metabolic model of Pseudomonas putida KT2440. It holds 6 reactions and 1 gene.

1. ATP:alpha-maltose 1-phosphotransferase, EC 2.7.1.175
   alpha-maltose + ATP => alpha-maltose 1-phosphate + ADP + H+  (CCO-CYTOSOL)
   Genes: PP_4059
   Note: BIOCYC: RXN-12960

2. RXN-761-ADP-D-GLUCOSE/GLC-6-P//TREHALOSE-6P/ADP/PROTON.47., EC 2.4.1.347
   ADP-alpha-D-glucose + beta-D-glucose 6-phosphate => alpha,alpha-trehalose 6-phosphate + ADP + H+  (CCO-CYTOSOL)
   Note: BIOCYC: RXN-761

3. Trehalose-6-phosphate phosphohydrolase, EC 3.1.3.12
   alpha,alpha-trehalose 6-phosphate + H2O => alpha,alpha-trehalose + phosphate  (CCO-CYTOSOL)
   Note: BIOCYC: TREHALOSEPHOSPHA-RXN

4. RXN-761-ADP-D-GLUCOSE/ALPHA-GLC-6-P//TREHALOSE-6P/ADP/PROTON.53., EC 2.4.1.347
   ADP-alpha-D-glucose + alpha-D-glucose 6-phosphate => alpha,alpha-trehalose 6-phosphate + ADP + H+  (CCO-CYTOSOL)
   Note: BIOCYC: RXN-761

5. RXN-761, EC 2.4.1.347
   ADP-alpha-D-glucose + D-glucopyranose 6-phosphate => alpha,alpha-trehalose 6-phosphate + ADP + H+  (CCO-CYTOSOL)
   Note: BIOCYC: RXN-761

6. RXN-18305, EC 2.4.1.342
   ADP-alpha-D-glucose + alpha-D-glucopyranose 1-phosphate => alpha-maltose 1-phosphate + ADP + H+  (CCO-CYTOSOL)
   Note: BIOCYC: RXN-18305